Cell Envelope Biosynthesis in Streptomyces coelicolor A3(2) (part 3 of 3)
Subsystem of sco_target_model_sco (kaist-sbml/gem), a genome-scale metabolic model of Streptomyces coelicolor A3(2). It holds 232 reactions and 85 genes.

151. 3-hydroxyacyl-[acyl-carrier-protein] dehydratase (n-C14:0) (3HAD140), EC 2.3.1.-, 2.3.1.85, 2.3.1.86
   (R)-3-Hydroxytetradecanoyl-[acyl-carrier protein] => trans-Tetradec-2-enoyl-[acyl-carrier protein] + H2O  (cytoplasm)

152. enoyl-[acyl-carrier-protein] reductase (NADH) (n-C14:0) (EAR140x), EC 2.3.1.-
   H+ + trans-Tetradec-2-enoyl-[acyl-carrier protein] + Nicotinamide adenine dinucleotide - reduced => Nicotinamide adenine dinucleotide + Myristoyl-ACP (n-C14:0ACP)  (cytoplasm)
   Genes: SCO1814

153. 3-oxoacyl-[acyl-carrier-protein] synthase (n-C16:0) (3OAS160), EC 2.3.1.86
   Malonyl-[acyl-carrier protein] + H+ + Myristoyl-ACP (n-C14:0ACP) => 3-Oxohexadecanoyl-[acyl-carrier protein] + CO2 + acyl carrier protein  (cytoplasm)
   Genes: SCO2390 or SCO5886 or SCO5087 or SCO3248 or SCO5318 or SCO1266 or SCO0548 or SCO2390 or SCO5886 or SCO5088 or SCO5087 or SCO3248 or SCO5317 or SCO5318 or SCO1266 or SCO0548

154. 3-oxoacyl-[acyl-carrier-protein] reductase (n-C16:0) (3OAR160), EC 1.1.1.100, 2.3.1.-, 2.3.1.85
   3-Oxohexadecanoyl-[acyl-carrier protein] + Nicotinamide adenine dinucleotide phosphate - reduced + H+ <=> Nicotinamide adenine dinucleotide phosphate + R-3-hydroxypalmitoyl-[acyl-carrier protein]  (cytoplasm)
   Genes: SCO0737 or SCO5086 or SCO1611 or SCO4501 or SCO1346 or SCO1335 or SCO1815 or SCO0111 or SCO1681 or SCO6282 or SCO0737 or SCO7810 or SCO5086 or SCO6249 or SCO0365 or SCO4501 or SCO1346 or SCO1335 or SCO0256 or SCO1815 or SCO4681 or SCO0330 or SCO4168 or SCO1681 or SCO1831 or SCO0111 or SCO6282 or SCO6264 or SCO7810 or SCO6249 or SCO1346 or SCO1335 or SCO4681 or SCO0330 or SCO7266 or SCO5237

155. 3-hydroxyacyl-[acyl-carrier-protein] dehydratase (n-C16:0) (3HAD160), EC 2.3.1.-, 2.3.1.85, 2.3.1.86
   R-3-hydroxypalmitoyl-[acyl-carrier protein] => trans-Hexadec-2-enoyl-[acyl-carrier protein] + H2O  (cytoplasm)

156. enoyl-[acyl-carrier-protein] reductase (NADH) (n-C16:0) (EAR160x), EC 1.3.1.9
   trans-Hexadec-2-enoyl-[acyl-carrier protein] + Nicotinamide adenine dinucleotide - reduced + H+ => Nicotinamide adenine dinucleotide + Palmitoyl-ACP (n-C16:0ACP)  (cytoplasm)
   Genes: SCO1814

157. 3-oxoacyl-[acyl-carrier-protein] synthase (n-C18:0) (3OAS180), EC 2.3.1.41
   Palmitoyl-ACP (n-C16:0ACP) + Malonyl-[acyl-carrier protein] + H+ => CO2 + acyl carrier protein + 3-Oxooctadecanoyl-[acyl-carrier protein]  (cytoplasm)
   Genes: SCO2390 or SCO5886 or SCO5087 or SCO3248 or SCO5318 or SCO1266 or SCO0548 or SCO2390 or SCO5886 or SCO5088 or SCO5087 or SCO3248 or SCO5317 or SCO5318 or SCO1266 or SCO0548

158. 3-oxoacyl-[acyl-carrier-protein] reductase (n-C18:0) (3OAR180), EC 1.1.1.100
   Nicotinamide adenine dinucleotide phosphate - reduced + H+ + 3-Oxooctadecanoyl-[acyl-carrier protein] <=> (R)-3-Hydroxyoctadecanoyl-[acyl-carrier protein] + Nicotinamide adenine dinucleotide phosphate  (cytoplasm)
   Genes: SCO0737 or SCO5086 or SCO1611 or SCO4501 or SCO1346 or SCO1335 or SCO1815 or SCO0111 or SCO1681 or SCO6282 or SCO0737 or SCO7810 or SCO5086 or SCO6249 or SCO0365 or SCO4501 or SCO1346 or SCO1335 or SCO0256 or SCO1815 or SCO4681 or SCO0330 or SCO4168 or SCO1681 or SCO1831 or SCO0111 or SCO6282 or SCO6264 or SCO7810 or SCO6249 or SCO1346 or SCO1335 or SCO4681 or SCO0330 or SCO7266 or SCO5237

159. enoyl-[acyl-carrier-protein] reductase (NADPH) (n-C16:0) (EAR160y), EC 1.3.1.10
   trans-Hexadec-2-enoyl-[acyl-carrier protein] + Nicotinamide adenine dinucleotide phosphate - reduced + H+ => Nicotinamide adenine dinucleotide phosphate + Palmitoyl-ACP (n-C16:0ACP)  (cytoplasm)
   Genes: SCO1814

160. enoyl-[acyl-carrier-protein] reductase (NADPH) (n-C14:0) (EAR140y), EC 2.3.1.86
   Nicotinamide adenine dinucleotide phosphate - reduced + H+ + trans-Tetradec-2-enoyl-[acyl-carrier protein] => Nicotinamide adenine dinucleotide phosphate + Myristoyl-ACP (n-C14:0ACP)  (cytoplasm)
   Genes: SCO1814

161. enoyl-[acyl-carrier-protein] reductase (NADPH) (n-C12:0) (EAR120y), EC 2.3.1.86
   trans-Dodec-2-enoyl-[acyl-carrier protein] + Nicotinamide adenine dinucleotide phosphate - reduced + H+ => Dodecanoyl-ACP (n-C12:0ACP) + Nicotinamide adenine dinucleotide phosphate  (cytoplasm)
   Genes: SCO1814

162. enoyl-[acyl-carrier-protein] reductase (NADPH) (n-C10:0) (EAR100y), EC 2.3.1.86
   H+ + trans-Dec-2-enoyl-[acyl-carrier protein] + Nicotinamide adenine dinucleotide phosphate - reduced => Decanoyl-ACP (n-C10:0ACP) + Nicotinamide adenine dinucleotide phosphate  (cytoplasm)
   Genes: SCO1814

163. trans-2-decenoyl-ACP isomerase (T2DECAI)
   trans-Dec-2-enoyl-[acyl-carrier protein] <=> cis-dec-3-enoyl-[acyl-carrier protein] (n-C10:1)  (cytoplasm)

164. 3-oxoacyl-[acyl-carrier-protein] synthase (n-C12:1) (3OAS121), EC 2.3.1.41
   cis-dec-3-enoyl-[acyl-carrier protein] (n-C10:1) + Malonyl-[acyl-carrier protein] + H+ => CO2 + 3-oxo-cis-dodec-5-enoyl-[acyl-carrier protein] + acyl carrier protein  (cytoplasm)
   Genes: SCO2390 or SCO5886 or SCO5087 or SCO3248 or SCO5318 or SCO1266 or SCO0548 or SCO2390 or SCO5886 or SCO5088 or SCO5087 or SCO3248 or SCO5317 or SCO5318 or SCO1266 or SCO0548

165. 3-oxoacyl-[acyl-carrier-protein] reductase (n-C12:1) (3OAR121), EC 1.1.1.100
   Nicotinamide adenine dinucleotide phosphate - reduced + H+ + 3-oxo-cis-dodec-5-enoyl-[acyl-carrier protein] <=> (R)-3-hydroxy-cis-dodec-5-enoyl-[acyl-carrier protein] + Nicotinamide adenine dinucleotide phosphate  (cytoplasm)
   Genes: SCO0737 or SCO5086 or SCO1611 or SCO4501 or SCO1346 or SCO1335 or SCO1815 or SCO0111 or SCO1681 or SCO6282 or SCO0737 or SCO7810 or SCO5086 or SCO6249 or SCO0365 or SCO4501 or SCO1346 or SCO1335 or SCO0256 or SCO1815 or SCO4681 or SCO0330 or SCO4168 or SCO1681 or SCO1831 or SCO0111 or SCO6282 or SCO6264 or SCO7810 or SCO6249 or SCO1346 or SCO1335 or SCO4681 or SCO0330 or SCO7266 or SCO5237

166. 3-hydroxyacyl-[acyl-carrier-protein] dehydratase (n-C12:1) (3HAD121), EC 4.2.1.61
   (R)-3-hydroxy-cis-dodec-5-enoyl-[acyl-carrier protein] => H2O + trans-3-cis-5-dodecenoyl-[acyl-carrier protein]  (cytoplasm)

167. enoyl-[acyl-carrier-protein] reductase (NADH) (n-C12:1) (EAR121x), EC 1.3.1.9
   trans-3-cis-5-dodecenoyl-[acyl-carrier protein] + Nicotinamide adenine dinucleotide - reduced + H+ => Nicotinamide adenine dinucleotide + cis-dodec-5-enoyl-[acyl-carrier protein] (n-C12:1)  (cytoplasm)
   Genes: SCO1814

168. 3-oxoacyl-[acyl-carrier-protein] synthase (n-C14:1) (3OAS141), EC 2.3.1.41
   Malonyl-[acyl-carrier protein] + H+ + cis-dodec-5-enoyl-[acyl-carrier protein] (n-C12:1) => CO2 + acyl carrier protein + 3-oxo-cis-myristol-7-eoyl-[acyl-carrier protein]  (cytoplasm)
   Genes: SCO2390 or SCO5886 or SCO5087 or SCO3248 or SCO5318 or SCO1266 or SCO0548 or SCO2390 or SCO5886 or SCO5088 or SCO5087 or SCO3248 or SCO5317 or SCO5318 or SCO1266 or SCO0548

169. 3-oxoacyl-[acyl-carrier-protein] reductase (n-C14:1) (3OAR141), EC 1.1.1.100
   3-oxo-cis-myristol-7-eoyl-[acyl-carrier protein] + H+ + Nicotinamide adenine dinucleotide phosphate - reduced <=> Nicotinamide adenine dinucleotide phosphate + (R)-3-hydroxy-cis-myristol-7-eoyl-[acyl-carrier protein]  (cytoplasm)
   Genes: SCO0737 or SCO5086 or SCO1611 or SCO4501 or SCO1346 or SCO1335 or SCO1815 or SCO0111 or SCO1681 or SCO6282 or SCO0737 or SCO7810 or SCO5086 or SCO6249 or SCO0365 or SCO4501 or SCO1346 or SCO1335 or SCO0256 or SCO1815 or SCO4681 or SCO0330 or SCO4168 or SCO1681 or SCO1831 or SCO0111 or SCO6282 or SCO6264 or SCO7810 or SCO6249 or SCO1346 or SCO1335 or SCO4681 or SCO0330 or SCO7266 or SCO5237

170. 3-hydroxyacyl-[acyl-carrier-protein] dehydratase (n-C14:1) (3HAD141), EC 4.2.1.61
   (R)-3-hydroxy-cis-myristol-7-eoyl-[acyl-carrier protein] => H2O + trans-3-cis-7-myristoleoyl-[acyl-carrier protein]  (cytoplasm)

171. enoyl-[acyl-carrier-protein] reductase (NADH) (n-C14:1) (EAR141x), EC 1.3.1.9
   trans-3-cis-7-myristoleoyl-[acyl-carrier protein] + Nicotinamide adenine dinucleotide - reduced + H+ => Nicotinamide adenine dinucleotide + cis-tetradec-7-enoyl-[acyl-carrier protein] (n-C14:1)  (cytoplasm)
   Genes: SCO1814

172. 3-oxoacyl-[acyl-carrier-protein] synthase (n-C16:1) (3OAS161), EC 2.3.1.41
   Malonyl-[acyl-carrier protein] + H+ + cis-tetradec-7-enoyl-[acyl-carrier protein] (n-C14:1) => CO2 + 3-oxo-cis-palm-9-eoyl-[acyl-carrier protein] + acyl carrier protein  (cytoplasm)
   Genes: SCO2390 or SCO5886 or SCO5087 or SCO3248 or SCO5318 or SCO1266 or SCO0548 or SCO2390 or SCO5886 or SCO5088 or SCO5087 or SCO3248 or SCO5317 or SCO5318 or SCO1266 or SCO0548

173. 3-oxoacyl-[acyl-carrier-protein] reductase (n-C16:1) (3OAR161), EC 1.1.1.100
   3-oxo-cis-palm-9-eoyl-[acyl-carrier protein] + Nicotinamide adenine dinucleotide phosphate - reduced + H+ <=> (R)-3-hydroxy-cis-palm-9-eoyl-[acyl-carrier protein] + Nicotinamide adenine dinucleotide phosphate  (cytoplasm)
   Genes: SCO0737 or SCO5086 or SCO1611 or SCO4501 or SCO1346 or SCO1335 or SCO1815 or SCO0111 or SCO1681 or SCO6282 or SCO0737 or SCO7810 or SCO5086 or SCO6249 or SCO0365 or SCO4501 or SCO1346 or SCO1335 or SCO0256 or SCO1815 or SCO4681 or SCO0330 or SCO4168 or SCO1681 or SCO1831 or SCO0111 or SCO6282 or SCO6264 or SCO7810 or SCO6249 or SCO1346 or SCO1335 or SCO4681 or SCO0330 or SCO7266 or SCO5237

174. 3-hydroxyacyl-[acyl-carrier-protein] dehydratase (n-C16:1) (3HAD161), EC 4.2.1.61
   (R)-3-hydroxy-cis-palm-9-eoyl-[acyl-carrier protein] => H2O + trans-3-cis-9-palmitoleoyl-[acyl-carrier protein]  (cytoplasm)

175. enoyl-[acyl-carrier-protein] reductase (NADH) (n-C16:1) (EAR161x), EC 1.3.1.9
   trans-3-cis-9-palmitoleoyl-[acyl-carrier protein] + Nicotinamide adenine dinucleotide - reduced + H+ => cis-hexadec-9-enoyl-[acyl-carrier protein] (n-C16:1) + Nicotinamide adenine dinucleotide  (cytoplasm)
   Genes: SCO1814

176. 3-oxoacyl-[acyl-carrier-protein] synthase (n-C18:1) (3OAS181), EC 2.3.1.179
   Malonyl-[acyl-carrier protein] + H+ + cis-hexadec-9-enoyl-[acyl-carrier protein] (n-C16:1) => 3-oxo-cis-vacc-11-enoyl-[acyl-carrier protein] + CO2 + acyl carrier protein  (cytoplasm)
   Genes: SCO2390 or SCO5886 or SCO5087 or SCO3248 or SCO5318 or SCO1266 or SCO0548 or SCO2390 or SCO5886 or SCO5088 or SCO5087 or SCO3248 or SCO5317 or SCO5318 or SCO1266 or SCO0548

177. 3-oxoacyl-[acyl-carrier-protein] reductase (n-C18:1) (3OAR181), EC 1.1.1.100
   Nicotinamide adenine dinucleotide phosphate - reduced + H+ + 3-oxo-cis-vacc-11-enoyl-[acyl-carrier protein] <=> Nicotinamide adenine dinucleotide phosphate + (R)-3-hydroxy-cis-vacc-11-enoyl-[acyl-carrier protein]  (cytoplasm)
   Genes: SCO0737 or SCO5086 or SCO1611 or SCO4501 or SCO1346 or SCO1335 or SCO1815 or SCO0111 or SCO1681 or SCO6282 or SCO0737 or SCO7810 or SCO5086 or SCO6249 or SCO0365 or SCO4501 or SCO1346 or SCO1335 or SCO0256 or SCO1815 or SCO4681 or SCO0330 or SCO4168 or SCO1681 or SCO1831 or SCO0111 or SCO6282 or SCO6264 or SCO7810 or SCO6249 or SCO1346 or SCO1335 or SCO4681 or SCO0330 or SCO7266 or SCO5237

178. enoyl-[acyl-carrier-protein] reductase (NADPH) (n-C16:1) (EAR161y), EC 1.3.1.10
   trans-3-cis-9-palmitoleoyl-[acyl-carrier protein] + Nicotinamide adenine dinucleotide phosphate - reduced + H+ => Nicotinamide adenine dinucleotide phosphate + cis-hexadec-9-enoyl-[acyl-carrier protein] (n-C16:1)  (cytoplasm)
   Genes: SCO1814

179. enoyl-[acyl-carrier-protein] reductase (NADPH) (n-C14:1) (EAR141y), EC 1.3.1.10
   Nicotinamide adenine dinucleotide phosphate - reduced + trans-3-cis-7-myristoleoyl-[acyl-carrier protein] + H+ => cis-tetradec-7-enoyl-[acyl-carrier protein] (n-C14:1) + Nicotinamide adenine dinucleotide phosphate  (cytoplasm)
   Genes: SCO1814

180. enoyl-[acyl-carrier-protein] reductase (NADPH) (n-C12:1) (EAR121y), EC 1.3.1.10
   trans-3-cis-5-dodecenoyl-[acyl-carrier protein] + Nicotinamide adenine dinucleotide phosphate - reduced + H+ => Nicotinamide adenine dinucleotide phosphate + cis-dodec-5-enoyl-[acyl-carrier protein] (n-C12:1)  (cytoplasm)
   Genes: SCO1814

181. enoyl-[acyl-carrier-protein] reductase (NADPH) (n-C8:0) (EAR80y), EC 2.3.1.86
   H+ + trans-Oct-2-enoyl-[acyl-carrier protein] + Nicotinamide adenine dinucleotide phosphate - reduced => Nicotinamide adenine dinucleotide phosphate + Octanoyl-ACP (n-C8:0ACP)  (cytoplasm)
   Genes: SCO1814

182. enoyl-[acyl-carrier-protein] reductase (NADPH) (n-C6:0) (EAR60y), EC 2.3.1.86
   trans-Hex-2-enoyl-[acyl-carrier protein] + Nicotinamide adenine dinucleotide phosphate - reduced + H+ => Nicotinamide adenine dinucleotide phosphate + Hexanoyl-ACP (n-C6:0ACP)  (cytoplasm)
   Genes: SCO1814

183. enoyl-[acyl-carrier-protein] reductase (NADPH) (n-C4:0) (EAR40y), EC 2.3.1.86
   Nicotinamide adenine dinucleotide phosphate - reduced + But-2-enoyl-[acyl-carrier protein] + H+ => Butyryl-ACP (n-C4:0ACP) + Nicotinamide adenine dinucleotide phosphate  (cytoplasm)
   Genes: SCO1814

184. enoyl-[acyl-carrier-protein] reductase (NADH) (iso-C18:0) (EARi180x)
   Nicotinamide adenine dinucleotide - reduced + trans-isooctadec-2-enoyl-[acyl-carrier protein] + H+ => Nicotinamide adenine dinucleotide + Isooctadecanoyl-ACP (iso-C18:0ACP)  (cytoplasm)
   Genes: SCO1814

185. enoyl-[acyl-carrier-protein] reductase (NADPH) (iso-C18:0) (EARi180y)
   H+ + Nicotinamide adenine dinucleotide phosphate - reduced + trans-isooctadec-2-enoyl-[acyl-carrier protein] => Isooctadecanoyl-ACP (iso-C18:0ACP) + Nicotinamide adenine dinucleotide phosphate  (cytoplasm)
   Genes: SCO1814

186. glucosamine-1-phosphate N-acetyltransferase (G1PACT), EC 2.3.1.157, 2.3.1.4
   Acetyl-CoA + D-Glucosamine 1-phosphate => Coenzyme A + N-Acetyl-D-glucosamine 1-phosphate + H+  (cytoplasm)
   Genes: SCO3122

187. UDP-N-acetylglucosamine diphosphorylase (UAGDP), EC 2.7.7.23
   UTP + H+ + N-Acetyl-D-glucosamine 1-phosphate => UDP-N-acetyl-D-glucosamine + Diphosphate  (cytoplasm)
   Genes: SCO3122

188. UDP-N-acetylglucosamine 2-epimerase (UAG2E), EC 5.1.3.14
   UDP-N-acetyl-D-glucosamine <=> UDP-N-acetyl-D-mannosamine  (cytoplasm)

189. UDP-N-acetyl-D-mannosamine oxidoreductase (UACMAMO), EC 1.1.1.336
   2 Nicotinamide adenine dinucleotide + H2O + UDP-N-acetyl-D-mannosamine => 2 Nicotinamide adenine dinucleotide - reduced + 3 H+ + UDP-N-acetyl-D-mannosaminouronate  (cytoplasm)
   Genes: SCO5050 or SCO4773

190. UDP-N-acetylglucosamine 1-carboxyvinyltransferase (UAGCVT), EC 2.5.1.7
   Phosphoenolpyruvate + UDP-N-acetyl-D-glucosamine => Phosphate + UDP-N-acetyl-3-O-(1-carboxyvinyl)-D-glucosamine  (cytoplasm)
   Genes: SCO2949 or SCO5998

191. UDP-N-acetylenolpyruvoylglucosamine reductase (UAPGR), EC 1.3.1.98
   H+ + Nicotinamide adenine dinucleotide phosphate - reduced + UDP-N-acetyl-3-O-(1-carboxyvinyl)-D-glucosamine => UDP-N-acetylmuramate + Nicotinamide adenine dinucleotide phosphate  (cytoplasm)
   Genes: SCO4643

192. UDP-N-acetylmuramoyl-L-alanine synthetase (UAMAS), EC 6.3.2.8
   UDP-N-acetylmuramate + L-Alanine + ATP => UDP-N-acetylmuramoyl-L-alanine + ADP + H+ + Phosphate  (cytoplasm)
   Genes: SCO6060

193. UDP-N-acetylmuramoyl-L-alanyl-D-glutamate synthetase (UAMAGS), EC 6.3.2.9
   D-Glutamate + UDP-N-acetylmuramoyl-L-alanine + ATP => Phosphate + H+ + ADP + UDP-N-acetylmuramoyl-L-alanyl-D-glutamate  (cytoplasm)
   Genes: SCO2086

194. UDP-N-acetylmuramoyl-L-alanyl-D-glutamyl-meso-2,6-diaminopimelate synthetase (UAAGDS), EC 6.3.2.13
   meso-2,6-Diaminoheptanedioate + UDP-N-acetylmuramoyl-L-alanyl-D-glutamate + ATP => H+ + UDP-N-acetylmuramoyl-L-alanyl-D-gamma-glutamyl-meso-2,6-diaminopimelate + ADP + Phosphate  (cytoplasm)
   Genes: SCO2089

195. UDP-N-acetylmuramoyl-L-alanyl-D-glutamyl-meso-2,6-diaminopimeloyl-D-alanyl-D-alanine synthetase (UGMDDS), EC 6.3.2.10
   D-Alanyl-D-alanine + UDP-N-acetylmuramoyl-L-alanyl-D-gamma-glutamyl-meso-2,6-diaminopimelate + ATP => H+ + UDP-N-acetylmuramoyl-L-alanyl-D-glutamyl-meso-2,6-diaminopimeloyl-D-alanyl-D-alanine + ADP + Phosphate  (cytoplasm)
   Genes: SCO2088

196. phospho-N-acetylmuramoyl-pentapeptide-transferase (meso-2,6-diaminopimelate) (PAPPT3), EC 2.7.8.13
   UDP-N-acetylmuramoyl-L-alanyl-D-glutamyl-meso-2,6-diaminopimeloyl-D-alanyl-D-alanine + Undecaprenyl phosphate => Undecaprenyl-diphospho-N-acetylmuramoyl-L-alanyl-D-glutamyl-meso-2,6-diaminopimeloyl-D-alanyl-D-alanine + UMP  (cytoplasm)
   Genes: SCO2087

197. UDP-N-acetylglucosamine-N-acetylmuramyl-(pentapeptide)pyrophosphoryl-undecaprenol N-acetylglucosamine transferase (UAGPT3), EC 2.4.1.227
   Undecaprenyl-diphospho-N-acetylmuramoyl-L-alanyl-D-glutamyl-meso-2,6-diaminopimeloyl-D-alanyl-D-alanine + UDP-N-acetyl-D-glucosamine => UDP + H+ + Undecaprenyl-diphospho-N-acetylmuramoyl-(N-acetylglucosamine)-L-ala-D-glu-meso-2,6-diaminopimeloyl-D-ala-D-ala  (cytoplasm)
   Genes: SCO2084

198. UTP-glucose-1-phosphate uridylyltransferase (irreversible) (GALUi), EC 2.7.7.64, 2.7.7.9
   H+ + D-Glucose 1-phosphate + UTP => UDPglucose + Diphosphate  (cytoplasm)
   Genes: SCO3182

199. UDPglucose 6-dehydrogenase (UDPGD), EC 1.1.1.22
   2 Nicotinamide adenine dinucleotide + H2O + UDPglucose => UDP-D-glucuronate + 3 H+ + 2 Nicotinamide adenine dinucleotide - reduced  (cytoplasm)
   Genes: SCO0382 or SCO3052

200. glutamine-fructose-6-phosphate transaminase (GF6PTA), EC 2.6.1.16
   D-Fructose 6-phosphate + L-Glutamine => L-Glutamate + D-Glucosamine 6-phosphate  (cytoplasm)
   Genes: SCO2789 or SCO4740

201. phosphoglucosamine mutase (PGAMT), EC 5.4.2.10
   D-Glucosamine 1-phosphate <=> D-Glucosamine 6-phosphate  (cytoplasm)
   Genes: SCO4736

202. glutamate racemase (GLUR), EC 5.1.1.3
   D-Glutamate <=> L-Glutamate  (cytoplasm)
   Genes: SCO1018

203. myo-inositol 1-phosphatase (MI1PP), EC 3.1.3.25
   1D-myo-Inositol 1-phosphate + H2O => Phosphate + myo-Inositol  (cytoplasm)
   Genes: SCO5860

204. dTDPglucose 4,6-dehydratase (TDPGDH), EC 4.2.1.46
   dTDPglucose => dTDP-4-dehydro-6-deoxy-D-glucose + H2O  (cytoplasm)
   Genes: SCO0749

205. dTDP-4-dehydrorhamnose 3,5-epimerase (TDPDRE), EC 5.1.3.13
   dTDP-4-dehydro-6-deoxy-D-glucose => dTDP-4-dehydro-6-deoxy-L-mannose  (cytoplasm)
   Genes: SCO0400

206. dTDP-4-dehydrorhamnose reductase (TDPDRR), EC 1.1.1.133
   H+ + Nicotinamide adenine dinucleotide phosphate - reduced + dTDP-4-dehydro-6-deoxy-L-mannose => dTDP-L-rhamnose + Nicotinamide adenine dinucleotide phosphate  (cytoplasm)
   Genes: SCO7194

207. undecaprenyl-diphosphatase (UDCPDP)
   Undecaprenyl diphosphate + H2O => Phosphate + Undecaprenyl phosphate + H+  (cytoplasm)
   Genes: SCO1326 or SCO7047

208. D-alanine-D-alanine ligase (ALAALA)
   2 D-Alanine + ATP => H+ + ADP + Phosphate + D-Alanyl-D-alanine  (cytoplasm)
   Genes: SCO5560 or SCO3595

209. D-alanine-D-alanine dipeptidase (ALAALAD), EC 3.4.13.22
   H2O + D-Alanyl-D-alanine => 2 D-Alanine  (cytoplasm)
   Genes: SCO1396 or SCO3596

210. D-alanine-D-lactate ligase (ALALAC)
   D-Alanine + D-Lactate + ATP => Phosphate + ADP + H+ + D-Alanyl-D-lactate  (cytoplasm)
   Genes: SCO5560 or SCO3595

211. fatty-acid-CoA thioesterase (decanoate) (FACOAE100), EC 3.1.2.2
   H2O + Decanoyl-CoA (n-C10:0CoA) => Coenzyme A + Decanoate (n-C10:0) + H+  (cytoplasm)
   Genes: SCO2773 or SCO1153

212. fatty-acid-CoA ligase (decanoate) (FACOAL100)
   Coenzyme A + Decanoate (n-C10:0) + ATP => Diphosphate + Decanoyl-CoA (n-C10:0CoA) + AMP  (cytoplasm)
   Genes: SCO7244 or SCO4383 or SCO3436 or SCO2444 or SCO6968 or SCO3230 or SCO7681 or SCO0311 or SCO6196 or SCO5983 or SCO4006 or SCO2131 or SCO2720 or SCO4503 or SCO6790 or SCO6552 or SCO7329 or SCO2561 or SCO2131 or SCO2720 or SCO4503 or SCO6790 or SCO6552 or SCO7329 or SCO2561 or SCO7244 or SCO4383 or SCO3436 or SCO7681 or SCO0311 or SCO6196 or SCO3563 or SCO7244 or SCO4383 or SCO2444 or SCO6968 or SCO7681 or SCO0311 or SCO6196 or SCO5983 or SCO7244 or SCO4383 or SCO2720 or SCO3436 or SCO2444 or SCO6968 or SCO0311 or SCO6196 or SCO6195 or SCO5983 or SCO4006

213. fatty-acid-CoA thioesterase (dodecanoate) (FACOAE120), EC 3.1.2.2
   Dodecanoyl-CoA (n-C12:0CoA) + H2O => Coenzyme A + Dodecanoate (n-C12:0) + H+  (cytoplasm)
   Genes: SCO2773 or SCO1153

214. fatty-acid-CoA ligase (dodecanoate) (FACOAL120)
   Coenzyme A + Dodecanoate (n-C12:0) + ATP => Dodecanoyl-CoA (n-C12:0CoA) + Diphosphate + AMP  (cytoplasm)
   Genes: SCO7244 or SCO4383 or SCO3436 or SCO2444 or SCO6968 or SCO3230 or SCO7681 or SCO0311 or SCO6196 or SCO5983 or SCO4006 or SCO2131 or SCO2720 or SCO4503 or SCO6790 or SCO6552 or SCO7329 or SCO2561 or SCO2131 or SCO2720 or SCO4503 or SCO6790 or SCO6552 or SCO7329 or SCO2561 or SCO7244 or SCO4383 or SCO3436 or SCO7681 or SCO0311 or SCO6196 or SCO3563 or SCO7244 or SCO4383 or SCO2444 or SCO6968 or SCO7681 or SCO0311 or SCO6196 or SCO5983 or SCO7244 or SCO4383 or SCO2720 or SCO3436 or SCO2444 or SCO6968 or SCO0311 or SCO6196 or SCO6195 or SCO5983 or SCO4006

215. fatty-acid-CoA thioesterase (tetradecanoate) (FACOAE140), EC 3.1.2.2
   H2O + Tetradecanoyl-CoA (n-C14:0CoA) => Coenzyme A + tetradecanoate (n-C14:0) + H+  (cytoplasm)
   Genes: SCO2773 or SCO1153

216. fatty-acid-CoA ligase (tetradecanoate) (FACOAL140)
   Coenzyme A + tetradecanoate (n-C14:0) + ATP => Diphosphate + Tetradecanoyl-CoA (n-C14:0CoA) + AMP  (cytoplasm)
   Genes: SCO7244 or SCO4383 or SCO3436 or SCO2444 or SCO6968 or SCO3230 or SCO7681 or SCO0311 or SCO6196 or SCO5983 or SCO4006 or SCO2131 or SCO2720 or SCO4503 or SCO6790 or SCO6552 or SCO7329 or SCO2561 or SCO2131 or SCO2720 or SCO4503 or SCO6790 or SCO6552 or SCO7329 or SCO2561 or SCO7244 or SCO4383 or SCO3436 or SCO7681 or SCO0311 or SCO6196 or SCO3563 or SCO7244 or SCO4383 or SCO2444 or SCO6968 or SCO7681 or SCO0311 or SCO6196 or SCO5983 or SCO7244 or SCO4383 or SCO2720 or SCO3436 or SCO2444 or SCO6968 or SCO0311 or SCO6196 or SCO6195 or SCO5983 or SCO4006

217. fatty-acid-CoA thioesterase (tetradecenoate) (FACOAE141)
   Tetradecenoyl-CoA (n-C14:1CoA) + H2O => Coenzyme A + tetradecenoate (n-C14:1) + H+  (cytoplasm)
   Genes: SCO2773 or SCO1153

218. fatty-acid-CoA ligase (tetradecenoate) (FACOAL141), EC 6.2.1.3
   Coenzyme A + tetradecenoate (n-C14:1) + ATP => Tetradecenoyl-CoA (n-C14:1CoA) + Diphosphate + AMP  (cytoplasm)
   Genes: SCO7244 or SCO4383 or SCO3436 or SCO2444 or SCO6968 or SCO3230 or SCO7681 or SCO0311 or SCO6196 or SCO5983 or SCO4006 or SCO2131 or SCO2720 or SCO4503 or SCO6790 or SCO6552 or SCO7329 or SCO2561 or SCO2131 or SCO2720 or SCO4503 or SCO6790 or SCO6552 or SCO7329 or SCO2561 or SCO7244 or SCO4383 or SCO3436 or SCO7681 or SCO0311 or SCO6196 or SCO3563 or SCO7244 or SCO4383 or SCO2444 or SCO6968 or SCO7681 or SCO0311 or SCO6196 or SCO5983 or SCO7244 or SCO4383 or SCO2720 or SCO3436 or SCO2444 or SCO6968 or SCO0311 or SCO6196 or SCO6195 or SCO5983 or SCO4006

219. fatty-acid-CoA thioesterase (hexadecanoate) (FACOAE160), EC 3.1.2.2, 3.1.2.22
   Palmitoyl-CoA (n-C16:0CoA) + H2O => Coenzyme A + Hexadecanoate (n-C16:0) + H+  (cytoplasm)
   Genes: SCO2773 or SCO1153

220. fatty-acid-CoA ligase (hexadecanoate) (FACOAL160), EC 6.2.1.3
   Coenzyme A + ATP + Hexadecanoate (n-C16:0) => Diphosphate + Palmitoyl-CoA (n-C16:0CoA) + AMP  (cytoplasm)
   Genes: SCO7244 or SCO4383 or SCO3436 or SCO2444 or SCO6968 or SCO3230 or SCO7681 or SCO0311 or SCO6196 or SCO5983 or SCO4006 or SCO2131 or SCO2720 or SCO4503 or SCO6790 or SCO6552 or SCO7329 or SCO2561 or SCO2131 or SCO2720 or SCO4503 or SCO6790 or SCO6552 or SCO7329 or SCO2561 or SCO7244 or SCO4383 or SCO3436 or SCO7681 or SCO0311 or SCO6196 or SCO3563 or SCO7244 or SCO4383 or SCO2444 or SCO6968 or SCO7681 or SCO0311 or SCO6196 or SCO5983 or SCO7244 or SCO4383 or SCO2720 or SCO3436 or SCO2444 or SCO6968 or SCO0311 or SCO6196 or SCO6195 or SCO5983 or SCO4006

221. fatty-acid-CoA thioesterase (hexadecenoate) (FACOAE161)
   Hexadecenoyl-CoA (n-C16:1CoA) + H2O => H+ + Coenzyme A + Hexadecenoate (n-C16:1)  (cytoplasm)
   Genes: SCO2773 or SCO1153

222. fatty-acid-CoA ligase (hexadecenoate) (FACOAL161)
   Coenzyme A + Hexadecenoate (n-C16:1) + ATP => Hexadecenoyl-CoA (n-C16:1CoA) + Diphosphate + AMP  (cytoplasm)
   Genes: SCO7244 or SCO4383 or SCO3436 or SCO2444 or SCO6968 or SCO3230 or SCO7681 or SCO0311 or SCO6196 or SCO5983 or SCO4006 or SCO2131 or SCO2720 or SCO4503 or SCO6790 or SCO6552 or SCO7329 or SCO2561 or SCO2131 or SCO2720 or SCO4503 or SCO6790 or SCO6552 or SCO7329 or SCO2561 or SCO7244 or SCO4383 or SCO3436 or SCO7681 or SCO0311 or SCO6196 or SCO3563 or SCO7244 or SCO4383 or SCO2444 or SCO6968 or SCO7681 or SCO0311 or SCO6196 or SCO5983 or SCO7244 or SCO4383 or SCO2720 or SCO3436 or SCO2444 or SCO6968 or SCO0311 or SCO6196 or SCO6195 or SCO5983 or SCO4006

223. fatty-acid-CoA thioesterase (octadecanoate) (FACOAE180), EC 3.1.2.2
   Stearoyl-CoA (n-C18:0CoA) + H2O => octadecanoate (n-C18:0) + H+ + Coenzyme A  (cytoplasm)
   Genes: SCO2773 or SCO1153

224. fatty-acid-CoA ligase (octadecanoate) (FACOAL180), EC 6.2.1.3
   Coenzyme A + ATP + octadecanoate (n-C18:0) => Diphosphate + AMP + Stearoyl-CoA (n-C18:0CoA)  (cytoplasm)
   Genes: SCO7244 or SCO4383 or SCO3436 or SCO2444 or SCO6968 or SCO3230 or SCO7681 or SCO0311 or SCO6196 or SCO5983 or SCO4006 or SCO2131 or SCO2720 or SCO4503 or SCO6790 or SCO6552 or SCO7329 or SCO2561 or SCO2131 or SCO2720 or SCO4503 or SCO6790 or SCO6552 or SCO7329 or SCO2561 or SCO7244 or SCO4383 or SCO3436 or SCO7681 or SCO0311 or SCO6196 or SCO3563 or SCO7244 or SCO4383 or SCO2444 or SCO6968 or SCO7681 or SCO0311 or SCO6196 or SCO5983 or SCO7244 or SCO4383 or SCO2720 or SCO3436 or SCO2444 or SCO6968 or SCO0311 or SCO6196 or SCO6195 or SCO5983 or SCO4006

225. fatty-acid-CoA thioesterase (octadecenoate) (FACOAE181)
   H2O + Octadecenoyl-CoA (n-C18:1CoA) => Coenzyme A + H+ + octadecenoate (n-C18:1)  (cytoplasm)
   Genes: SCO2773 or SCO1153

226. fatty-acid-CoA ligase (octadecenoate) (FACOAL181)
   Coenzyme A + octadecenoate (n-C18:1) + ATP => Diphosphate + Octadecenoyl-CoA (n-C18:1CoA) + AMP  (cytoplasm)
   Genes: SCO7244 or SCO4383 or SCO3436 or SCO2444 or SCO6968 or SCO3230 or SCO7681 or SCO0311 or SCO6196 or SCO5983 or SCO4006 or SCO2131 or SCO2720 or SCO4503 or SCO6790 or SCO6552 or SCO7329 or SCO2561 or SCO2131 or SCO2720 or SCO4503 or SCO6790 or SCO6552 or SCO7329 or SCO2561 or SCO7244 or SCO4383 or SCO3436 or SCO7681 or SCO0311 or SCO6196 or SCO3563 or SCO7244 or SCO4383 or SCO2444 or SCO6968 or SCO7681 or SCO0311 or SCO6196 or SCO5983 or SCO7244 or SCO4383 or SCO2720 or SCO3436 or SCO2444 or SCO6968 or SCO0311 or SCO6196 or SCO6195 or SCO5983 or SCO4006

227. fatty-acid-CoA thioesterase (hexanoate) (FACOAE60)
   H2O + Hexanoyl-CoA (n-C6:0CoA) => H+ + Coenzyme A + Hexanoate (n-C6:0)  (cytoplasm)
   Genes: SCO2773 or SCO1153

228. fatty-acid-CoA ligase (hexanoate) (FACOAL60)
   Hexanoate (n-C6:0) + Coenzyme A + ATP => Diphosphate + AMP + Hexanoyl-CoA (n-C6:0CoA)  (cytoplasm)
   Genes: SCO7244 or SCO4383 or SCO3436 or SCO2444 or SCO6968 or SCO3230 or SCO7681 or SCO0311 or SCO6196 or SCO5983 or SCO4006 or SCO2131 or SCO2720 or SCO4503 or SCO6790 or SCO6552 or SCO7329 or SCO2561 or SCO2131 or SCO2720 or SCO4503 or SCO6790 or SCO6552 or SCO7329 or SCO2561 or SCO7244 or SCO4383 or SCO3436 or SCO7681 or SCO0311 or SCO6196 or SCO3563 or SCO7244 or SCO4383 or SCO2444 or SCO6968 or SCO7681 or SCO0311 or SCO6196 or SCO5983 or SCO7244 or SCO4383 or SCO2720 or SCO3436 or SCO2444 or SCO6968 or SCO0311 or SCO6196 or SCO6195 or SCO5983 or SCO4006

229. fatty-acid-CoA thioesterase (octanoate) (FACOAE80)
   H2O + Octanoyl-CoA (n-C8:0CoA) => Coenzyme A + H+ + octanoate (n-C8:0)  (cytoplasm)
   Genes: SCO2773 or SCO1153

230. fatty-acid-CoA ligase (octanoate) (FACOAL80), EC 6.2.1.3
   Coenzyme A + octanoate (n-C8:0) + ATP => Octanoyl-CoA (n-C8:0CoA) + Diphosphate + AMP  (cytoplasm)
   Genes: SCO7244 or SCO4383 or SCO3436 or SCO2444 or SCO6968 or SCO3230 or SCO7681 or SCO0311 or SCO6196 or SCO5983 or SCO4006 or SCO2131 or SCO2720 or SCO4503 or SCO6790 or SCO6552 or SCO7329 or SCO2561 or SCO2131 or SCO2720 or SCO4503 or SCO6790 or SCO6552 or SCO7329 or SCO2561 or SCO7244 or SCO4383 or SCO3436 or SCO7681 or SCO0311 or SCO6196 or SCO3563 or SCO7244 or SCO4383 or SCO2444 or SCO6968 or SCO7681 or SCO0311 or SCO6196 or SCO5983 or SCO7244 or SCO4383 or SCO2720 or SCO3436 or SCO2444 or SCO6968 or SCO0311 or SCO6196 or SCO6195 or SCO5983 or SCO4006

231. GDP-mannose phyrophosphatase (GDPMNP), EC 3.6.1.-, 3.6.1.21
   GDP-D-mannose + H2O => D-Mannose 1-phosphate + GMP + 2 H+  (cytoplasm)
   Genes: SCO0280

232. mannose-1-phosphate guanylyltransferase (MAN1PT), EC 2.7.7.13
   H+ + D-Mannose 1-phosphate + GTP => GDP-D-mannose + Diphosphate  (cytoplasm)
   Genes: SCO3039 or SCO1388